# Microbial metabolism in diverse environments - Sodalis praecaptivus (part 1 of 2)
KEGG pathway sod01120
Organism: Sodalis praecaptivus (Prokaryotes > Bacteria > Enterobacteria > Sodalis)
Derived from the reference map by orthology, which does not show that the pathway is active here.
Class: Pathway map

## Pentose phosphate pathway (Pentose phosphate cycle) (module M00004, complete in this genome)
Step 1: beta-D-Glucose 6-phosphate <=> D-Glucono-1,5-lactone 6-phosphate. beta-D-Glucose 6-phosphate + NADP+ <=> D-Glucono-1,5-lactone 6-phosphate + NADPH + H+ (R02736, EC 1.1.1.363, 1.1.1.49). Catalysed by glucose-6-phosphate 1-dehydrogenase: zwf (Sant_1698). Alternatively: beta-D-Glucose 6-phosphate + NAD+ <=> D-Glucono-1,5-lactone 6-phosphate + NADH + H+ (R10907, EC 1.1.1.363). Catalysed by glucose-6-phosphate 1-dehydrogenase: zwf.
Step 2: D-Glucono-1,5-lactone 6-phosphate <=> 6-Phospho-D-gluconate. D-Glucono-1,5-lactone 6-phosphate + H2O <=> 6-Phospho-D-gluconate (R02035, EC 3.1.1.31). Catalysed by 6-phosphogluconolactonase: Sant_1522, pgl (Sant_2739).
Step 3: 6-Phospho-D-gluconate <=> D-Ribulose 5-phosphate. 6-Phospho-D-gluconate + NADP+ <=> D-Ribulose 5-phosphate + CO2 + NADPH + H+ (R01528, EC 1.1.1.44). Catalysed by 6-phosphogluconate dehydrogenase: Sant_0810, gnd (Sant_1474). Alternatively: 6-Phospho-D-gluconate + NAD+ <=> D-Ribulose 5-phosphate + CO2 + NADH + H+ (R10221, EC 1.1.1.343). Catalysed by 6-phosphogluconate dehydrogenase: Sant_0810, gnd.
Step 4: D-Ribulose 5-phosphate <=> D-Xylulose 5-phosphate (R01529, EC 5.1.3.1). Catalysed by ribulose-phosphate 3-epimerase: rpe (Sant_0387), Sant_3805.
Step 5: From the product of step 3: D-Ribulose 5-phosphate <=> D-Ribose 5-phosphate. D-Ribose 5-phosphate <=> D-Ribulose 5-phosphate (R01056, EC 5.3.1.6). Catalysed by ribose 5-phosphate isomerase A: rpiA (Sant_0770).
Step 6: D-Ribose 5-phosphate + D-Xylulose 5-phosphate <=> Sedoheptulose 7-phosphate + D-Glyceraldehyde 3-phosphate. Sedoheptulose 7-phosphate + D-Glyceraldehyde 3-phosphate <=> D-Ribose 5-phosphate + D-Xylulose 5-phosphate (R01641, EC 2.2.1.1). Catalysed by transketolase: Sant_0709, tktA (Sant_1225), Sant_P0106, Sant_P0107.
Step 7: Sedoheptulose 7-phosphate + D-Glyceraldehyde 3-phosphate <=> D-Erythrose 4-phosphate + D-Fructose 6-phosphate (R08575, EC 2.2.1.2). Catalysed by transaldolase: talA (Sant_1226), talB (Sant_3405).
Step 8: D-Erythrose 4-phosphate + D-Xylulose 5-phosphate <=> D-Fructose 6-phosphate + D-Glyceraldehyde 3-phosphate. D-Fructose 6-phosphate + D-Glyceraldehyde 3-phosphate <=> D-Erythrose 4-phosphate + D-Xylulose 5-phosphate (R01067, EC 2.2.1.1). Catalysed by transketolase: Sant_0709, tktA, Sant_P0106, Sant_P0107.
Step 9: D-Fructose 6-phosphate <=> alpha-D-Glucose 6-phosphate. alpha-D-Glucose 6-phosphate <=> D-Fructose 6-phosphate (R13199, EC 5.3.1.9). Catalysed by glucose-6-phosphate isomerase: pgi (Sant_3883).
Step 10: alpha-D-Glucose 6-phosphate <=> beta-D-Glucose 6-phosphate (R02739, EC 5.1.3.15, 5.3.1.9). Catalysed by glucose-6-phosphate 1-epimerase: yeaD (Sant_1814); glucose-6-phosphate isomerase: pgi.

## Galacturonate degradation, bacteria, galacturonate => pyruvate + glyceraldehyde-3P (module M00631, complete in this genome)
Step 1: D-Galacturonate <=> D-Tagaturonate (R01983, EC 5.3.1.12). Catalysed by glucuronate isomerase: uxaC (Sant_3652).
Step 2: D-Tagaturonate <=> D-Altronate. D-Altronate + NAD+ <=> D-Tagaturonate + NADH + H+ (R02555, EC 1.1.1.58). Catalysed by tagaturonate reductase: uxaB (Sant_3651).
Step 3: D-Altronate <=> 2-Dehydro-3-deoxy-D-gluconate. D-Altronate <=> 2-Dehydro-3-deoxy-D-gluconate + H2O (R01540, EC 4.2.1.7). Catalysed by altronate hydrolase: uxaA (Sant_3650).
Step 4: 2-Dehydro-3-deoxy-D-gluconate <=> 2-Dehydro-3-deoxy-6-phospho-D-gluconate. ATP + 2-Dehydro-3-deoxy-D-gluconate <=> ADP + 2-Dehydro-3-deoxy-6-phospho-D-gluconate (R01541, EC 2.7.1.45). Catalysed by 2-dehydro-3-deoxygluconokinase: kdgK (Sant_0184).
Step 5: 2-Dehydro-3-deoxy-6-phospho-D-gluconate <=> Pyruvate + D-Glyceraldehyde 3-phosphate. 2-Dehydro-3-deoxy-6-phospho-D-gluconate <=> D-Glyceraldehyde 3-phosphate + Pyruvate (R05605, EC 4.1.2.14). Catalysed by 2-dehydro-3-deoxyphosphogluconate aldolase / (4S)-4-hydroxy-2-oxoglutarate aldolase: eda (Sant_1699).

## Formaldehyde assimilation, ribulose monophosphate pathway (module M00345, complete in this genome)
Step 1: D-Ribulose 5-phosphate + Formaldehyde <=> D-arabino-Hex-3-ulose 6-phosphate (R05338, EC 4.1.2.43). Catalysed by 3-hexulose-6-phosphate synthase: Sant_0061.
Step 2: D-arabino-Hex-3-ulose 6-phosphate <=> D-Fructose 6-phosphate (R05339, EC 5.3.1.27). Catalysed by 6-phospho-3-hexuloisomerase: Sant_0060, Sant_0809.
Step 3: D-Fructose 6-phosphate <=> D-Fructose 1,6-bisphosphate. ATP + D-Fructose 6-phosphate <=> ADP + D-Fructose 1,6-bisphosphate (R00756, EC 2.7.1.11). Catalysed by 6-phosphofructokinase 1: pfkA (Sant_3982), Sant_P0162.
Step 4: D-Fructose 1,6-bisphosphate <=> D-Glyceraldehyde 3-phosphate. D-Fructose 1,6-bisphosphate <=> Glycerone phosphate + D-Glyceraldehyde 3-phosphate (R01068, EC 4.1.2.13). Catalysed by fructose-bisphosphate aldolase, class II: Sant_0053, Sant_0319, Sant_0320, fbaA (Sant_0765), Sant_2354; fructose-bisphosphate aldolase, class I: Sant_0681.

## Assimilatory sulfate reduction, sulfate => H2S (module M00176, complete in this genome)
Step 1: Sulfate <=> Adenylyl sulfate. ATP + Sulfate <=> Diphosphate + Adenylyl sulfate (R00529, EC 2.7.7.4). Catalysed by sulfate adenylyltransferase subunit 1: cysN (Sant_3252); sulfate adenylyltransferase subunit 2: cysD (Sant_3253).
Step 2: Adenylyl sulfate <=> 3'-Phosphoadenylyl sulfate. ATP + Adenylyl sulfate <=> ADP + 3'-Phosphoadenylyl sulfate (R00509, EC 2.7.1.25). Catalysed by adenylylsulfate kinase: cysC (Sant_3251).
Step 3: 3'-Phosphoadenylyl sulfate <=> Sulfite. Thioredoxin + 3'-Phosphoadenylyl sulfate <=> Thioredoxin disulfide + Sulfite + Adenosine 3',5'-bisphosphate (R02021, EC 1.8.4.8). Catalysed by phosphoadenosine phosphosulfate reductase: cysH (Sant_3256).
Step 4: Sulfite <=> Hydrogen sulfide. Hydrogen sulfide + 3 NADP+ + 3 H2O <=> Sulfite + 3 NADPH + 3 H+ (R00858, EC 1.8.1.2). Catalysed by sulfite reductase (NADPH) flavoprotein alpha-component: cysJ (Sant_3258); sulfite reductase (NADPH) hemoprotein beta-component: cysI (Sant_3257).

## Assimilatory nitrate reduction, nitrate => ammonia (module M00531, complete in this genome)
Step 1: Nitrate <=> Nitrite. Nitrite + Acceptor + H2O <=> Nitrate + Reduced acceptor (R00798, EC 1.7.99.-). Catalysed by nitrate reductase / nitrite oxidoreductase, alpha subunit: Sant_0171; nitrate reductase / nitrite oxidoreductase, beta subunit: Sant_0172; assimilatory nitrate reductase catalytic subunit: nasA (Sant_2411); nitrate reductase gamma subunit: narV (Sant_0174).
Step 2: Nitrite <=> Ammonia. Ammonia + 3 NAD+ + 2 H2O <=> Nitrite + 3 NADH + 3 H+ (R00787, EC 1.7.1.4). Catalysed by nitrite reductase [NAD(P)H]: nasB (Sant_2412). Alternatively: Ammonia + 3 NADP+ + 2 H2O <=> Nitrite + 3 NADPH + 3 H+ (R00789, EC 1.7.1.4). Catalysed by nitrite reductase [NAD(P)H]: nasB.

## Phosphate acetyltransferase-acetate kinase pathway, acetyl-CoA => acetate (module M00579, complete in this genome)
Step 1: Acetyl-CoA <=> Acetyl phosphate. Acetyl-CoA + Orthophosphate <=> CoA + Acetyl phosphate (R00230, EC 2.3.1.8). Catalysed by phosphate acetyltransferase: pta (Sant_1333); putative phosphotransacetylase: Sant_2121.
Step 2: Acetyl phosphate <=> Acetate. ATP + Acetate <=> ADP + Acetyl phosphate (R00315, EC 2.7.2.1). Catalysed by acetate kinase: ackA (Sant_1334).

## CAM (Crassulacean acid metabolism), dark (module M00168, complete in this genome)
Step 1: Phosphoenolpyruvate + CO2 <=> Oxaloacetate. Orthophosphate + Oxaloacetate <=> H2O + Phosphoenolpyruvate + CO2 (R00345, EC 4.1.1.31). Catalysed by phosphoenolpyruvate carboxylase: ppc (Sant_3959).
Step 2: Oxaloacetate <=> (S)-Malate. (S)-Malate + NAD+ <=> Oxaloacetate + NADH + H+ (R00342, EC 1.1.1.37). Catalysed by malate dehydrogenase: mdh (Sant_3475).

## Reductive pentose phosphate cycle (Calvin cycle) (module M00165, partly present)
Step 1: CO2 + D-Ribulose 1,5-bisphosphate <=> 3-Phospho-D-glycerate. Reaction R00024. No gene is listed for this step.
Step 2: 3-Phospho-D-glycerate <=> 3-Phospho-D-glyceroyl phosphate. ATP + 3-Phospho-D-glycerate <=> ADP + 3-Phospho-D-glyceroyl phosphate (R01512, EC 2.7.2.3). Catalysed by phosphoglycerate kinase: pgk (Sant_0764).
Step 3: 3-Phospho-D-glyceroyl phosphate <=> D-Glyceraldehyde 3-phosphate. D-Glyceraldehyde 3-phosphate + Orthophosphate + NAD+ <=> 3-Phospho-D-glyceroyl phosphate + NADH + H+ (R01061, EC 1.2.1.12). Catalysed by glyceraldehyde 3-phosphate dehydrogenase (phosphorylating): gapA (Sant_1815).
Step 4: D-Glyceraldehyde 3-phosphate <=> Glycerone phosphate (R01015, EC 5.3.1.1). Catalysed by triosephosphate isomerase (TIM): tpiA (Sant_3980).
Step 5: D-Glyceraldehyde 3-phosphate + Glycerone phosphate <=> D-Fructose 1,6-bisphosphate. Reaction R01068 (Sant_0053, Sant_0319, Sant_0320, fbaA, Sant_2354, Sant_0681), as in step 4 of module M00345.
Step 6: D-Fructose 1,6-bisphosphate <=> D-Fructose 6-phosphate. D-Fructose 1,6-bisphosphate + H2O <=> D-Fructose 6-phosphate + Orthophosphate (R00762, EC 3.1.3.11). Catalysed by fructose-1,6-bisphosphatase II: glpX (Sant_3976); fructose-1,6-bisphosphatase I: fbp (Sant_3479).
Step 7: D-Fructose 6-phosphate + D-Glyceraldehyde 3-phosphate <=> D-Erythrose 4-phosphate + D-Xylulose 5-phosphate. Reaction R01067 (Sant_0709, tktA, Sant_P0106, Sant_P0107), as in step 8 of module M00004.
Step 8: D-Erythrose 4-phosphate + Glycerone phosphate <=> Sedoheptulose 1,7-bisphosphate. Sedoheptulose 1,7-bisphosphate <=> Glycerone phosphate + D-Erythrose 4-phosphate (R01829, EC 4.1.2.13). Catalysed by fructose-bisphosphate aldolase, class II: Sant_0053, Sant_0319, Sant_0320, fbaA, Sant_2354; fructose-bisphosphate aldolase, class I: Sant_0681.
Step 9: From the product of step 7: D-Erythrose 4-phosphate + D-Fructose 6-phosphate <=> Sedoheptulose 7-phosphate + D-Glyceraldehyde 3-phosphate. Reaction R08575 (talA, talB), as in step 7 of module M00004.
Step 10: From the product of step 8: Sedoheptulose 1,7-bisphosphate <=> Sedoheptulose 7-phosphate. Reaction R01845. No gene is listed for this step.
Step 11: Sedoheptulose 7-phosphate + D-Glyceraldehyde 3-phosphate <=> D-Ribose 5-phosphate + D-Xylulose 5-phosphate. Reaction R01641 (Sant_0709, tktA, Sant_P0106, Sant_P0107), as in step 6 of module M00004.
Step 12: D-Ribose 5-phosphate <=> D-Ribulose 5-phosphate. Reaction R01056 (rpiA), as in step 5 of module M00004.
Step 13: From the product of step 11: D-Xylulose 5-phosphate <=> D-Ribulose 5-phosphate. Reaction R01529 (rpe, Sant_3805), as in step 4 of module M00004.
Step 14: D-Ribulose 5-phosphate <=> D-Ribulose 1,5-bisphosphate. ATP + D-Ribulose 5-phosphate <=> ADP + D-Ribulose 1,5-bisphosphate (R01523, EC 2.7.1.19). Catalysed by phosphoribulokinase: prkB (Sant_0402).

## Reductive citrate cycle (Arnon-Buchanan cycle) (module M00173, partly present)
Step 1: Acetyl-CoA <=> Pyruvate. 2 Reduced ferredoxin + Acetyl-CoA + CO2 + 2 H+ <=> 2 Oxidized ferredoxin + Pyruvate + CoA (R01196, EC 1.2.7.1). Catalysed by pyruvate-ferredoxin/flavodoxin oxidoreductase: Sant_1910. Alternatively: Pyruvate + CoA + Oxidized flavodoxin <=> Acetyl-CoA + CO2 + Reduced flavodoxin (R10866, EC 1.2.8.1). Catalysed by pyruvate-ferredoxin/flavodoxin oxidoreductase: Sant_1910.
Step 2: Pyruvate <=> Phosphoenolpyruvate. ATP + Pyruvate + H2O <=> AMP + Phosphoenolpyruvate + Orthophosphate (R00199, EC 2.7.9.2). Catalysed by pyruvate, water dikinase: ppsA (Sant_2063).
Step 3: Phosphoenolpyruvate <=> Oxaloacetate. Reaction R00345 (ppc), as in step 1 of module M00168.
Step 4: Oxaloacetate <=> (S)-Malate. Reaction R00342 (mdh), as in step 2 of module M00168.
Step 5: (S)-Malate <=> Fumarate. (S)-Malate <=> Fumarate + H2O (R01082, EC 4.2.1.2). Catalysed by fumarate hydratase, class II: fumC (Sant_2005).
Step 6: Fumarate <=> Succinate. Quinone + Succinate <=> Hydroquinone + Fumarate (R02164, EC 1.3.5.1). Catalysed by succinate dehydrogenase flavoprotein subunit: sdhA (Sant_2773); succinate dehydrogenase iron-sulfur subunit: sdhB (Sant_2772); succinate dehydrogenase cytochrome b subunit: sdhC (Sant_2775); succinate dehydrogenase membrane anchor subunit: sdhD (Sant_2774); succinate dehydrogenase flavoprotein subunit: frdA (Sant_2415); succinate dehydrogenase iron-sulfur subunit: frdB (Sant_2416); succinate dehydrogenase subunit C: frdC (Sant_2417); succinate dehydrogenase subunit D: frdD (Sant_2418).
Step 7: Succinate <=> Succinyl-CoA. ATP + Succinate + CoA <=> ADP + Orthophosphate + Succinyl-CoA (R00405, EC 6.2.1.5). Catalysed by succinyl-CoA synthetase alpha subunit: sucD (Sant_2768); succinyl-CoA synthetase beta subunit: sucC (Sant_2769).
Step 8: Succinyl-CoA <=> 2-Oxoglutarate. Reaction R01197. No gene is listed for this step.
Step 9: 2-Oxoglutarate <=> Isocitrate. Isocitrate + NADP+ <=> 2-Oxoglutarate + CO2 + NADPH + H+ (R00267, EC 1.1.1.42). Catalysed by isocitrate dehydrogenase: icd (Sant_2956).
Step 10: Isocitrate <=> cis-Aconitate. Isocitrate <=> cis-Aconitate + H2O (R01900, EC 4.2.1.3). Catalysed by aconitate hydratase: acnA (Sant_1868); aconitate hydratase 2 / 2-methylisocitrate dehydratase: acnB (Sant_3323).
Step 11: cis-Aconitate <=> Citrate. Citrate <=> cis-Aconitate + H2O (R01325, EC 4.2.1.3). Catalysed by aconitate hydratase: acnA; aconitate hydratase 2 / 2-methylisocitrate dehydratase: acnB.
Step 12: Citrate <=> (3S)-Citryl-CoA. Reaction R01322. No gene is listed for this step.
Step 13: (3S)-Citryl-CoA <=> Oxaloacetate + Acetyl-CoA. Reaction R00354. No gene is listed for this step.

## Methylcitrate cycle (module M00982, partly present)
Step 1: Oxaloacetate + Propanoyl-CoA <=> 2-Methylcitrate. Reaction R00931. No gene is listed for this step.
Step 2: 2-Methylcitrate <=> 2-Methyl-trans-aconitate. Reaction R11263. No gene is listed for this step.
Step 3: 2-Methyl-trans-aconitate <=> (Z)-But-2-ene-1,2,3-tricarboxylate. Reaction R11264. No gene is listed for this step.
Step 4: (Z)-But-2-ene-1,2,3-tricarboxylate <=> (2S,3R)-3-Hydroxybutane-1,2,3-tricarboxylate. (2S,3R)-3-Hydroxybutane-1,2,3-tricarboxylate <=> (Z)-But-2-ene-1,2,3-tricarboxylate + H2O (R04425, EC 4.2.1.99). Catalysed by aconitate hydratase 2 / 2-methylisocitrate dehydratase: acnB; aconitate hydratase A / 2-methylisocitrate dehydratase: acnA.
Step 5: (2S,3R)-3-Hydroxybutane-1,2,3-tricarboxylate <=> Succinate. Reaction R00409. No gene is listed for this step.
Step 6: Succinate <=> Fumarate. Reaction R02164 (sdhA, sdhB, sdhC, sdhD, frdA, frdB, frdC, frdD), as in step 6 of module M00173.
Step 7: Fumarate <=> (S)-Malate. Reaction R01082 (fumC), as in step 5 of module M00173.
Step 8: (S)-Malate <=> Oxaloacetate. Reaction R00342 (mdh), as in step 2 of module M00168. Alternatively: (S)-Malate + Quinone <=> Oxaloacetate + Hydroquinone (R00361, EC 1.1.5.4). Catalysed by malate dehydrogenase (quinone): mqo (Sant_1148).

## Lysine degradation, bacteria, L-lysine => succinate (module M00956, partly present)
Step 1: L-Lysine <=> Cadaverine. L-Lysine <=> Cadaverine + CO2 (R00462, EC 4.1.1.18). Catalysed by lysine decarboxylase: ldcC (Sant_0913).
Step 2: Cadaverine <=> 5-Aminopentanal. Cadaverine + 2-Oxoglutarate <=> 5-Aminopentanal + L-Glutamate (R12214, EC 2.6.1.82). Catalysed by putrescine aminotransferase: Sant_1573.
Step 3: 5-Aminopentanal <=> 5-Aminopentanoate. 5-Aminopentanal + NAD+ + H2O <=> 5-Aminopentanoate + NADH + H+ (R12215, EC 1.2.1.19). Catalysed by aminobutyraldehyde dehydrogenase: Sant_1574.
Step 4: 5-Aminopentanoate <=> 5-Oxopentanoate. Reaction R02274. No gene is listed for this step.
Step 5: 5-Oxopentanoate <=> Glutarate. 5-Oxopentanoate + NAD+ + H2O <=> Glutarate + NADH + H+ (R02401, EC 1.2.1.20). Catalysed by succinate-semialdehyde dehydrogenase / glutarate-semialdehyde dehydrogenase: gabD (Sant_0512), Sant_2159.
Step 6: Glutarate + 2-Oxoglutarate <=> (S)-2-Hydroxyglutarate + Succinate. Reaction R12216. No gene is listed for this step.
Step 7: (S)-2-Hydroxyglutarate <=> 2-Oxoglutarate. Reaction R12217. No gene is listed for this step.

## Further reactions
* Acetyl-CoA <=> Malonyl-CoA. ATP + Acetyl-CoA + HCO3- <=> ADP + Orthophosphate + Malonyl-CoA (R00742, EC 6.4.1.2). Catalysed by acetyl-CoA carboxylase, biotin carboxylase subunit: accC (Sant_0495), Sant_1547; acetyl-CoA carboxylase carboxyl transferase subunit alpha: accA (Sant_0912); acetyl-CoA carboxylase carboxyl transferase subunit beta: accD (Sant_1318); acetyl-CoA carboxylase biotin carboxyl carrier protein: accB (Sant_0496), Sant_1546, Sant_1548.
* Propenoyl-CoA <=> Propanoyl-CoA. Propanoyl-CoA + NADP+ <=> Propenoyl-CoA + NADPH + H+ (R00919, EC 1.3.1.-). Catalysed by acrylyl-CoA reductase (NADPH): Sant_2327.
* Acetaldehyde <=> Acetyl-CoA. Acetaldehyde + CoA + NAD+ <=> Acetyl-CoA + NADH + H+ (R00228, EC 1.2.1.10). Catalysed by acetaldehyde dehydrogenase / alcohol dehydrogenase: adhE (Sant_1834).
* Oxaloacetate + Acetyl-CoA <=> Citrate. Citrate + CoA <=> Acetyl-CoA + H2O + Oxaloacetate (R00351, EC 2.3.3.1). Catalysed by citrate synthase: gltA (Sant_2776), Sant_4037.
* Isocitrate <=> Oxalosuccinate. Isocitrate + NADP+ <=> Oxalosuccinate + NADPH + H+ (R01899, EC 1.1.1.42). Catalysed by isocitrate dehydrogenase: icd.
* Oxalosuccinate <=> 2-Oxoglutarate. Oxalosuccinate <=> 2-Oxoglutarate + CO2 (R00268, EC 1.1.1.42). Catalysed by isocitrate dehydrogenase: icd.
* 2-Oxoglutarate <=> L-Glutamate. L-Glutamate + NADP+ + H2O <=> 2-Oxoglutarate + Ammonia + NADPH + H+ (R00248, EC 1.4.1.13, 1.4.1.3). Catalysed by glutamate dehydrogenase (NAD(P)+): gdhA (Sant_3763); glutamate synthase (NADPH) large chain: gltB (Sant_3679); glutamate synthase (NADPH) small chain: gltD (Sant_3680).
* L-Lysine <=> D-Lysine (R00460, EC 5.1.1.10). Catalysed by amino-acid racemase: Sant_1269.
* Delta1-Piperideine-2-carboxylate <=> L-Pipecolate. L-Pipecolate + NADP+ <=> Delta1-Piperideine-2-carboxylate + NADPH + H+ (R02203, EC 1.5.1.1). Catalysed by 1-piperideine-2-carboxylate/1-pyrroline-2-carboxylate reductase [NAD(P)H]: Sant_2254.
* Glycine <=> L-Serine. 5,10-Methylenetetrahydrofolate + Glycine + H2O <=> Tetrahydrofolate + L-Serine (R00945, EC 2.1.2.1). Catalysed by glycine hydroxymethyltransferase: glyA (Sant_1118).
* Hydroxypyruvate <=> D-Glycerate. D-Glycerate + NAD+ <=> Hydroxypyruvate + NADH + H+ (R01388, EC 1.1.1.81). Catalysed by glyoxylate/hydroxypyruvate/2-ketogluconate reductase: Sant_0094; glyoxylate/hydroxypyruvate reductase: Sant_2202.
* D-Glycerate <=> 2-Phospho-D-glycerate. D-Glycerate + ATP <=> 2-Phospho-D-glycerate + ADP (R08572, EC 2.7.1.165). Catalysed by glycerate 2-kinase: Sant_1955, garK (Sant_3267).
* 2-Phospho-D-glycerate <=> Phosphoenolpyruvate. 2-Phospho-D-glycerate <=> Phosphoenolpyruvate + H2O (R00658, EC 4.2.1.11). Catalysed by enolase 1/2/3: eno (Sant_3261), Sant_P0239.
* trans-2,3-Dihydroxycinnamate <=> 2-Hydroxy-6-ketononatrienedioate. trans-2,3-Dihydroxycinnamate + Oxygen <=> 2-Hydroxy-6-ketononatrienedioate (R06788, EC 1.13.11.16). Catalysed by 2,3-dihydroxyphenylpropionate 1,2-dioxygenase: Sant_0204.
* (3S)-3-Hydroxyadipyl-CoA <=> 3-Oxoadipyl-CoA. (3S)-3-Hydroxyadipyl-CoA + NAD+ <=> 3-Oxoadipyl-CoA + NADH + H+ (R06941, EC 1.1.1.157). Catalysed by 3-hydroxybutyryl-CoA dehydrogenase: Sant_P0124.
* Acetate <=> Acetyl-CoA. ATP + Acetate + CoA <=> AMP + Diphosphate + Acetyl-CoA (R00235, EC 6.2.1.1). Catalysed by acetyl-CoA synthetase: acs (Sant_3845).
* 10-Formyltetrahydrofolate <=> 5,10-Methenyltetrahydrofolate. 5,10-Methenyltetrahydrofolate + H2O <=> 10-Formyltetrahydrofolate + H+ (R01655, EC 3.5.4.9). Catalysed by methylenetetrahydrofolate dehydrogenase (NADP+) / methenyltetrahydrofolate cyclohydrolase: folD (Sant_2948).
* 5,10-Methenyltetrahydrofolate <=> 5,10-Methylenetetrahydrofolate. 5,10-Methylenetetrahydrofolate + NADP+ <=> 5,10-Methenyltetrahydrofolate + NADPH (R01220, EC 1.5.1.5). Catalysed by methylenetetrahydrofolate dehydrogenase (NADP+) / methenyltetrahydrofolate cyclohydrolase: folD.
* 5,10-Methylenetetrahydrofolate <=> 5-Methyltetrahydrofolate. 5-Methyltetrahydrofolate + NAD+ <=> 5,10-Methylenetetrahydrofolate + NADH + H+ (R07168, EC 1.5.1.54). Catalysed by methylenetetrahydrofolate reductase (NADH): metF (Sant_3960).
* Maleic acid <=> Fumarate (R01087, EC 5.2.1.1). Catalysed by maleate isomerase: Sant_2212.
* (2R)-3-Sulfolactate <=> 3-Sulfopyruvate. (2R)-3-Sulfolactate + NAD+ <=> 3-Sulfopyruvate + NADH + H+ (R07136, EC 1.1.1.37). Catalysed by malate dehydrogenase: mdh.
* D-Galactonate <=> 2-Dehydro-3-deoxy-D-galactonate. D-Galactonate <=> 2-Dehydro-3-deoxy-D-galactonate + H2O (R03033, EC 4.2.1.6). Catalysed by galactonate dehydratase: Sant_0086, Sant_3376.
* L-Aspartate <=> 4-Phospho-L-aspartate. ATP + L-Aspartate <=> ADP + 4-Phospho-L-aspartate (R00480, EC 2.7.2.4). Catalysed by aspartate kinase: lysC (Sant_3884); bifunctional aspartokinase / homoserine dehydrogenase 1: thrA (Sant_3410); bifunctional aspartokinase / homoserine dehydrogenase 2: metL (Sant_3961).
* 4-Phospho-L-aspartate <=> L-Aspartate 4-semialdehyde. L-Aspartate 4-semialdehyde + Orthophosphate + NADP+ <=> 4-Phospho-L-aspartate + NADPH + H+ (R02291, EC 1.2.1.11). Catalysed by aspartate-semialdehyde dehydrogenase: asd (Sant_0349).
* Ascorbate <=> L-Ascorbate 6-phosphate. Protein N(pi)-phospho-L-histidine + Ascorbate <=> Protein histidine + L-Ascorbate 6-phosphate (R07671, EC 2.7.1.194). Catalysed by ascorbate PTS system EIIA or EIIAB component: Sant_0708, Sant_2193, Sant_P0166; ascorbate PTS system EIIB component: Sant_0707, Sant_P0163; ascorbate PTS system EIIC component: sgaT (Sant_0706), Sant_2192, Sant_P0164.
* L-Ribulose 5-phosphate <=> D-Xylulose 5-phosphate (R05850, EC 5.1.3.4). Catalysed by L-ribulose-5-phosphate 4-epimerase: araD (Sant_1878).
* 6-Phospho-D-gluconate <=> 2-Dehydro-3-deoxy-6-phospho-D-gluconate. 6-Phospho-D-gluconate <=> 2-Dehydro-3-deoxy-6-phospho-D-gluconate + H2O (R02036, EC 4.2.1.12). Catalysed by phosphogluconate dehydratase: edd (Sant_3899).
* Oxaloacetate <=> Phosphoenolpyruvate. ATP + Oxaloacetate <=> ADP + Phosphoenolpyruvate + CO2 (R00341, EC 4.1.1.49). Catalysed by phosphoenolpyruvate carboxykinase (ATP): pckA (Sant_0372), Sant_P0177.
* cis,cis-Muconate <=> (S)-5-Oxo-2,5-dihydrofuran-2-acetate (R06989, EC 5.5.1.1). Catalysed by muconate cycloisomerase: Sant_P0153.
* Nitrate <=> Nitrite. Nitrate + Hydroquinone <=> Nitrite + Quinone + H2O (R09497, EC 1.7.5.1). Catalysed by nitrate reductase / nitrite oxidoreductase, alpha subunit: Sant_0171; nitrate reductase / nitrite oxidoreductase, beta subunit: Sant_0172; nitrate reductase gamma subunit: narV.
* Acetaldehyde <=> Acetate. Acetaldehyde + NAD+ + H2O <=> Acetate + NADH + H+ (R00710, EC 1.2.1.3). Catalysed by aldehyde dehydrogenase (NAD+): Sant_0684, Sant_P0356.
* Acetaldehyde <=> Acetate. Acetaldehyde + NADP+ + H2O <=> Acetate + NADPH + H+ (R00711, EC 1.2.1.-). Catalysed by aldehyde dehydrogenase: Sant_0106.
* Ethylene glycol <=> Glycolaldehyde. Ethylene glycol + NAD+ <=> Glycolaldehyde + NADH + H+ (R01781, EC 1.1.1.77). Catalysed by lactaldehyde reductase: fucO (Sant_3781).
* Glycolaldehyde <=> Glycolate. Glycolaldehyde + NAD+ + H2O <=> Glycolate + NADH + H+ (R01333, EC 1.2.1.21). Catalysed by lactaldehyde dehydrogenase / glycolaldehyde dehydrogenase: aldA (Sant_3710).
* Glycolate <=> Glyoxylate. Glycolate + NADP+ <=> Glyoxylate + NADPH + H+ (R00465, EC 1.1.1.79). Catalysed by glyoxylate/hydroxypyruvate/2-ketogluconate reductase: Sant_0094; glyoxylate/hydroxypyruvate reductase: Sant_2202.
* Pyruvate <=> Phosphoenolpyruvate. ATP + Pyruvate <=> ADP + Phosphoenolpyruvate (R00200, EC 2.7.1.40). Catalysed by pyruvate kinase: pykA (Sant_1696), Sant_1956, pykF (Sant_2049).
* Phosphoenolpyruvate <=> 3-Phosphonopyruvate (R00661, EC 5.4.2.9). Catalysed by phosphoenolpyruvate phosphomutase: pepM (Sant_3984).
* Phosphonoacetate <=> Acetate. Phosphonoacetate + H2O <=> Acetate + Orthophosphate (R00318, EC 3.11.1.2). Catalysed by phosphonoacetate hydrolase: Sant_0055.
* Pyruvate <=> Acetyl-CoA. Pyruvate + CoA + NAD+ <=> Acetyl-CoA + CO2 + NADH + H+ (R00209, EC 1.2.1.104). Catalysed by pyruvate dehydrogenase E1 component: aceE (Sant_3328); dihydrolipoyl dehydrogenase: lpdA (Sant_3326); pyruvate dehydrogenase E2 component (dihydrolipoyllysine-residue acetyltransferase): aceF (Sant_3327).
* Pyruvate <=> Acetyl-CoA. Acetyl-CoA + Formate <=> CoA + Pyruvate (R00212, EC 2.3.1.54). Catalysed by formate C-acetyltransferase: pflB (Sant_2637).
* Succinate semialdehyde <=> Succinate. Succinate semialdehyde + NAD+ + H2O <=> Succinate + NADH + H+ (R00713, EC 1.2.1.16). Catalysed by succinate-semialdehyde dehydrogenase / glutarate-semialdehyde dehydrogenase: gabD, Sant_2159.
* Succinate semialdehyde <=> Succinate. Succinate semialdehyde + NADP+ + H2O <=> Succinate + NADPH + H+ (R00714, EC 1.2.1.16, 1.2.1.79). Catalysed by succinate-semialdehyde dehydrogenase / glutarate-semialdehyde dehydrogenase: gabD, Sant_2159.
* (S)-3-Hydroxybutanoyl-CoA <=> Acetoacetyl-CoA. (S)-3-Hydroxybutanoyl-CoA + NADP+ <=> Acetoacetyl-CoA + NADPH + H+ (R01976, EC 1.1.1.157). Catalysed by 3-hydroxybutyryl-CoA dehydrogenase: Sant_P0124.
* 3-Methyl-cis,cis-hexadienedioate <=> 3-Methylmuconolactone (R09229, EC 5.5.1.1). Catalysed by muconate cycloisomerase: Sant_P0153.
* L-Glutamate <=> L-Glutamine. 2 L-Glutamate + NADP+ <=> L-Glutamine + 2-Oxoglutarate + NADPH + H+ (R00114, EC 1.4.1.13). Catalysed by glutamate synthase (NADPH) large chain: gltB; glutamate synthase (NADPH) small chain: gltD.
* L-Glutamate <=> 2-Oxoglutarate. L-Glutamate + NAD+ + H2O <=> 2-Oxoglutarate + Ammonia + NADH + H+ (R00243, EC 1.4.1.3). Catalysed by glutamate dehydrogenase (NAD(P)+): gdhA.
* 2-Oxoglutarate <=> Succinyl-CoA. 2-Oxoglutarate + CoA + NAD+ <=> Succinyl-CoA + CO2 + NADH + H+ (R08549, EC 1.2.1.105). Catalysed by 2-oxoglutarate dehydrogenase E1 component: sucA (Sant_2771); dihydrolipoyl dehydrogenase: lpdA; 2-oxoglutarate dehydrogenase E2 component (dihydrolipoamide succinyltransferase): sucB (Sant_2770).
* 4-Aminobutanoate <=> Succinate semialdehyde. 4-Aminobutanoate + 2-Oxoglutarate <=> Succinate semialdehyde + L-Glutamate (R01648, EC 2.6.1.19). Catalysed by 4-aminobutyrate aminotransferase: Sant_2160.
* L-Glutamate <=> L-Glutamyl-tRNA(Glu). tRNA(Glu) + L-Glutamate + ATP <=> L-Glutamyl-tRNA(Glu) + Diphosphate + AMP (R05578, EC 6.1.1.17). Catalysed by glutamyl-tRNA synthetase: gltX (Sant_1263).
* L-Glutamyl-tRNA(Glu) <=> (S)-4-Amino-5-oxopentanoate. L-Glutamyl-tRNA(Glu) + NADPH + H+ <=> (S)-4-Amino-5-oxopentanoate + tRNA(Glu) + NADP+ (R04109, EC 1.2.1.70). Catalysed by glutamyl-tRNA reductase: hemA (Sant_2113).
* (S)-4-Amino-5-oxopentanoate <=> 5-Aminolevulinate. 5-Aminolevulinate <=> (S)-4-Amino-5-oxopentanoate (R02272, EC 5.4.3.8). Catalysed by glutamate-1-semialdehyde 2,1-aminomutase: hemL (Sant_3285), Sant_P0197.
* 5-Aminolevulinate <=> Porphobilinogen. 2 5-Aminolevulinate <=> Porphobilinogen + 2 H2O (R00036, EC 4.2.1.24). Catalysed by porphobilinogen synthase: hemB (Sant_2301).
* Porphobilinogen <=> Hydroxymethylbilane. 4 Porphobilinogen + H2O <=> Hydroxymethylbilane + 4 Ammonia (R00084, EC 2.5.1.61). Catalysed by hydroxymethylbilane synthase: hemC (Sant_0327).
* Hydroxymethylbilane <=> Uroporphyrinogen III. Hydroxymethylbilane <=> Uroporphyrinogen III + H2O (R03165, EC 4.2.1.75). Catalysed by uroporphyrinogen-III synthase: hemD (Sant_0326).
